One subsystem of Stanieria-Cyanosphaera (paromita98/RECONSTRUCTION-OF-GENOME-SCALE-METABOLIC-MODEL), a genome-scale metabolic model of Stanieria cyanosphaera: 3 reactions and 2 genes.

1. 3-oxoadipate:NAD+ oxidoreductase, EC 1.3.1.32
   H+ + NADH + Maleylacetate → NAD + 3-Oxoadipate  (cytosol)
   Genes: NC_019748_1_2866264_2867790 or NC_019748_1_561529_562899

2. 3-oxoadipate:NADP+ oxidoreductase, EC 1.3.1.32
   H+ + NADPH + Maleylacetate → NADP + 3-Oxoadipate  (cytosol)
   Genes: NC_019748_1_2866264_2867790 or NC_019748_1_561529_562899

3. maleylacetate reductase, EC 1.3.1.32
   H+ + NADH + 5-Methylmaleylacetate → NAD + 2-Methyl-3-oxoadipate  (cytosol)
   Genes: NC_019748_1_2866264_2867790 or NC_019748_1_561529_562899

Genes: NC_019748_1_2866264_2867790, NC_019748_1_561529_562899

Subsystem: 2,4,5-trichlorophenoxyacetate degradation